One subsystem of SRR9220442.asm1 (Gibbons-Lab/2021_microbiome_course_data), a genome-scale metabolic model of an organism or community that the file does not name: 15 reactions and 13 genes.
The model file names no subsystems; reactions are grouped by the subsystem or pathway that their identifiers have in BiGG, VMH, KEGG or MetaCyc, so a group may be only a fragment of its pathway.

- AMP + Inorganic triphosphate ⇌ ADP + Diphosphate in the cytosol. Adenylate kinase (Inorganic triphosphate) (EC 2.7.4.3), encoded by k141_18_382.
- AMP + Inorganic triphosphate ⇌ ADP + Diphosphate in the cytosol. Adenylate kinase (Inorganic triphosphate), encoded by k141_18_382.
- 5-amino-1-(5-phospho-D-ribosyl)imidazole + ATP + Bicarbonate → 5-amino-1-(5-phospho-D-ribosyl)imidazole-4-carboxylate + ADP + H+ + Phosphate in the cytosol. NCAIR synthetase and NCAIR mutase, encoded by k141_17_51 and k141_17_52.
- L-Aspartate + Carbamoyl phosphate → N-Carbamoyl-L-aspartate + H+ + Phosphate in the cytosol. Aspartate carbamoyltransferase, encoded by k141_17_331.
- ATP + Pyridoxamine → ADP + Pyridoxamine 5'-phosphate + H+ in the cytosol. ATP pyridoxal 5'-phosphotransferase, encoded by k141_11_184.
- Cytidine + DTTP ⇌ CMP + DTDP + H+ in the cytosol. DTTP cytidine 5'-phosphotransferase, no gene assigned.
- DTTP + NAD+ ⇌ DTDP + NADP+ + H+ in the cytosol. NAD kinase dTTP, encoded by k141_17_500.
- ATP + Ammonium + UTP → ADP + CTP + 2 H+ + Phosphate in the cytosol. CTP synthase  NH3 (EC 6.3.4.2), encoded by k141_17_274.
- (S)-Dihydroorotate + NAD+ → H+ + NADH + Orotate in the cytosol. Dihydoorotic acid dehydrogenase NAD, encoded by k141_17_336.
- ATP + Deoxyribose → 2-Deoxy-D-ribose 5-phosphate + ADP + H+ in the cytosol. Deoxyribokinase, encoded by k141_14_30.
- ATP + L-Glutamate + TRNA (Glu) → AMP + L-Glutamyl-tRNA(Glu) + Diphosphate in the cytosol. Glutamyl-tRNA synthetase, encoded by k141_18_211.
- 5-Methylcytosine + H2O + H+ → Ammonium + Thymine in the cytosol. 5-Methylcytosine aminohydrolase (EC 3.5.4.1), encoded by k141_17_119 or k141_7_11.
- Deoxyguanosine + Phosphate ⇌ 2-Deoxy-D-ribose 1-phosphate + Guanine in the cytosol. Purine-nucleoside phosphorylase (Deoxyguanosine), no gene assigned.
- Phosphate + Xanthosine ⇌ Alpha-D-Ribose 1-phosphate + Xanthine in the cytosol. Purine-nucleoside phosphorylase (Xanthosine), no gene assigned.
- Cytidine + ITP → CMP + IDP + H+ in the cytosol. ITP cytidine 5'-phosphotransferase, encoded by k141_17_436.

Subsystem: Nucleotide Metabolism